Nitrotoluene degradation in Glaciecola psychrophila 170
Subsystem of Path2Models BMID000000142663, a genome-scale metabolic model of Glaciecola psychrophila 170. It holds 3 reactions and 2 genes.
The model assigns no subsystems; reactions are grouped by the KEGG pathway of their KEGG reaction, so a group may be only a fragment of its pathway. Arrows are two-way because the pipeline did not curate directions.

- H2O + 2-hydroxylamino-4,6-dinitrotoluene + 2 NAD(+) <-> 2 H(+) + 2 NADH(2-) + 2,4,6-trinitrotoluene in the intracellular. R08042 (EC 1.-.-.-), encoded by C427_1505 or C427_4622.
- 2 H(+) + 2 NADH(2-) + 2,4,6-trinitrotoluene <-> 4-hydroxylamino-2,6-dinitrotoluene + H2O + 2 NAD(+) in the intracellular. R08017 (EC 1.-.-.-), encoded by C427_1505 or C427_4622.
- 2 H(+) + 2,4,6-trinitrotoluene + 2 NADPH <-> 4-hydroxylamino-2,6-dinitrotoluene + H2O + 2 NADP(+) in the intracellular. R08014 (EC 1.-.-.-, 1.7.1.-), encoded by C427_1505 or C427_4622.